EMBL GEMs Anaerobacillus macyae DSM 16346: Membrane bioenergetics
Organism: Anaerobacillus macyae DSM 16346
5 reactions and 12 genes.
The model file names no subsystems; reactions are grouped by the subsystem or pathway that their identifiers have in BiGG, VMH, KEGG or MetaCyc, so a group may be only a fragment of its pathway.

1. FMN reductase  NADPH dependent (FMNRy)
   FMN + H+ + NADPH => NADP+ + Flavin mononucleotide reduced  (cytosol)
   Genes: nfsA [WP_048308903_1]

2. Menaquinol oxidase  71 protons (CYTB_B2)
   2 H+ [cytosol] + 0.5 O2 [cytosol] + Menaquinol 7 [cytosol] => H2O [cytosol] + 2 H+ [extracellular space] + Menaquinone 7 [cytosol]
   Genes: WP_048312410.1 and PQ475_RS15625 [WP_048312413_1]

3. NADH dehydrogenase  Menaquinone 7  no proton (NADH4)
   H+ + NADH + Menaquinone 7 => NAD+ + Menaquinol 7  (cytosol)
   Genes: PQ475_RS06250 [WP_048310338_1] or PQ475_RS17215 [WP_048311991_1] or PQ475_RS17100 [WP_048312021_1]

4. Menauinol oxidase  72 protons (CYTB_B3)
   4 H+ [cytosol] + 0.5 O2 [cytosol] + Menaquinol 7 [cytosol] => H2O [cytosol] + 4 H+ [extracellular space] + Menaquinone 7 [cytosol]
   Genes: qoxB [WP_048311196_1] and qoxC [WP_048311197_1] and qoxD [WP_048311198_1] and qoxA [WP_048312803_1]

5. Nitrate reductase (NTR3B)
   2 H+ [cytosol] + Nitrate [cytosol] + Menaquinol 7 [cytosol] => H2O [cytosol] + Nitrite [cytosol] + 2 H+ [extracellular space] + Menaquinone 7 [cytosol]
   Genes: PQ475_RS21465 [WP_048311174_1] and PQ475_RS06550 [WP_053216078_1]

Genes: WP_048312410.1, PQ475_RS15625, qoxB, qoxC, qoxD, qoxA, nfsA, PQ475_RS06250, PQ475_RS17215, PQ475_RS17100, PQ475_RS21465, PQ475_RS06550